KBase model GCF_000224005.2: Glycolysis / Gluconeogenesis
Organism: Marichromatium purpuratum 984
20 reactions and 29 genes.
The model file names no subsystems; reactions are grouped by the subsystem or pathway that their identifiers have in BiGG, VMH, KEGG or MetaCyc, so a group may be only a fragment of its pathway.

reaction | equation | compartment | EC | gene rule | PMID
ATP:oxaloacetate carboxy-lyase (transphosphorylating;phosphoenolpyruvate-forming) | ATP + Oxaloacetate → ADP + CO2 + Phosphoenolpyruvate | cytosol | 4.1.1.49 | MARPU_RS14375 | -
ATP:pyruvate 2-O-phosphotransferase | ATP + Pyruvate ⇌ ADP + Phosphoenolpyruvate + H+ | cytosol | 2.7.1.40 | MARPU_RS13270 | -
2-phospho-D-glycerate hydro-lyase (phosphoenolpyruvate-forming) | 2-Phospho-D-glycerate ⇌ H2O + Phosphoenolpyruvate | cytosol | 4.2.1.11 | MARPU_RS02615 | -
D-Glyceraldehyde-3-phosphate:NAD+ oxidoreductase(phosphorylating) | NAD + Phosphate + Glyceraldehyde3-phosphate ⇌ NADH + H+ + 1,3-Bisphospho-D-glycerate | cytosol | 1.2.1.12, 1.2.1.59 | MARPU_RS13280 | -
ATP:3-phospho-D-glycerate 1-phosphotransferase | ATP + 3-Phosphoglycerate ⇌ ADP + 1,3-Bisphospho-D-glycerate | cytosol | 2.7.2.3 | MARPU_RS13275 | -
3-Phospho-D-glyceroyl phosphate phosphohydrolase | H2O + 1,3-Bisphospho-D-glycerate → Phosphate + H+ + 3-Phosphoglycerate | cytosol | 3.6.1.7 | MARPU_RS07795 | -
2-Phospho-D-glycerate 2,3-phosphomutase | 2-Phospho-D-glycerate ⇌ 3-Phosphoglycerate | cytosol | 5.4.2.1, 5.4.2.11, 5.4.2.12 | MARPU_RS11460 | -
(S)-Lactate:NAD+ oxidoreductase | NAD + L-Lactate ⇌ NADH + Pyruvate + H+ | cytosol | 1.1.1.27 | MARPU_RS15605 and MARPU_RS09160 | -
pyruvate:thiamin diphosphate acetaldehydetransferase (decarboxylating) | Pyruvate + TPP + H+ → CO2 + 2-Hydroxyethyl-ThPP | cytosol | 1.2.4.1, 2.2.1.6, 4.1.1.1 | (MARPU_RS12010 and MARPU_RS04445 and MARPU_RS04440) or MARPU_RS06465 or (MARPU_RS10370 and MARPU_RS10375) | -
2-(alpha-Hydroxyethyl)thiamine diphosphate:lipoamide | Lipoamide + 2-Hydroxyethyl-ThPP ⇌ TPP + S-Acetyldihydrolipoamide | cytosol | 1.2.4.1 | MARPU_RS06465 or (MARPU_RS10370 and MARPU_RS10375) | -
acetyl-CoA:enzyme N6-(dihydrolipoyl)lysine S-acetyltransferase | Acetyl-CoA + Dihydrolipoamide ⇌ CoA + S-Acetyldihydrolipoamide | cytosol | 2.3.1.12 | MARPU_RS06460 and MARPU_RS12105 | -
D-glyceraldehyde-3-phosphate aldose-ketose-isomerase | Glyceraldehyde3-phosphate ⇌ Glycerone-phosphate | cytosol | 5.3.1.1 | MARPU_RS04300 | -
glycogen synthase (ADPGlc) | ADPglucose + glycogen(n-1) ⇌ ADP + Glycogen | cytosol | 2.4.1.21 | MARPU_RS14790 and MARPU_RS13545 and MARPU_RS05065 | -
ATP:beta-D-glucose 6-phosphotransferase | ATP + beta-D-Glucose ⇌ ADP + H+ + beta-D-Glucose 6-phosphate | cytosol | 2.7.1.1, 2.7.1.2 | MARPU_RS02405 | -
beta-D-Glucose 6-phosphate ketol-isomerase | beta-D-Glucose 6-phosphate ⇌ D-fructose-6-phosphate | cytosol | 5.3.1.9 | MARPU_RS14775 | -
alpha-D-Glucose 6-phosphate ketol-isomerase | D-glucose-6-phosphate ⇌ beta-D-Glucose 6-phosphate | cytosol | 5.1.3.15, 5.3.1.9 | MARPU_RS14775 | -
Ethanol:NAD+ oxidoreductase | NAD + Ethanol ⇌ NADH + H+ + Acetaldehyde | cytosol | 1.1.1.1, 1.1.1.71 | MARPU_RS07175 | -
Acetaldehyde:NAD+ oxidoreductase | H2O + NAD + Acetaldehyde → NADH + Acetate + 2 H+ | cytosol | 1.2.1.3, 1.2.1.5 | MARPU_RS13385 | -
Acetate:CoA ligase (AMP-forming) | ATP + CoA + Acetate ⇌ PPi + AMP + Acetyl-CoA + H+ | cytosol | 6.2.1.1 | MARPU_RS14215 and MARPU_RS14340 and MARPU_RS01255 | -
alpha-D-Glucose 1-phosphate 1,6-phosphomutase | Glucose-1-phosphate ⇌ D-glucose-6-phosphate | cytosol | 5.4.2.2, 5.4.2.5 | MARPU_RS03300 | -